One subsystem of workspaceWorkingMsiModel25Aug (franciscozorrilla/Chalmers-iGEM2018), a genome-scale metabolic model of an organism or community that the file does not name: 8 reactions.

reaction | equation | compartment | EC | gene rule | PMID
HMR_9488 | 2 m00193c + 4 m01371c → m00192c + 4 m01285c | several | 2.7.11.19 | - | -
HMR_9489 | m00192c + 4 m02040c → 2 m00193c + 4 m02751c | several | 3.1.3.17 | - | -
HMR_9493 | m00190c + m01371c → m00191c + m01285c | several | 2.7.11.18 | - | -
HMR_9494 | m00191c + m02040c → m00190c + m02751c | several | 3.1.3.53 | - | -
HMR_9516 | m00220c + m02040c → m00219c + m02751c | several | 3.1.3.43 | - | -
HMR_9517 | m00219c + m01371c → m00220c + m01285c | several | 2.7.11.2 | - | -
HMR_9577 | m00196c + m01371c → m01285c + m02742c | several | 2.7.11.1, 2.7.11.8, 2.7.11.9, 2.7.11.10, 2.7.11.11, 2.7.11.12, 2.7.11.13, 2.7.11.17, 2.7.11.21, 2.7.11.22, 2.7.11.24, 2.7.11.25, 2.7.11.30, 2.7.12.1, 2.7.12.2 | - | -
HMR_9578 | m02040c + m02742c → m00196c + m02751c | several | 3.1.3.16 | - | -

Subsystem: Isolated